Bacterial secretion system - Janthinobacterium sp. 17J80-10
KEGG pathway jaj03070
Organism: Janthinobacterium sp. 17J80-10 (Prokaryotes > Bacteria > Betaproteobacteria > Janthinobacterium)
Genes are placed on KEGG's reference pathway by orthology. The organism may not use every step.
Class: Environmental Information Processing > Membrane transport

Gram-negative bacteria secrete a wide range of proteins whose functions include biogenesis of organelles, such as pilli and flagella, nutrient acquisition, virulence, and efflux of drugs and other toxins. Six distinct secretion systems have been shown to mediate protein export through the inner and outer membranes of Gram-negative bacteria. These pathways are highly conserved throughout the Gram-negative bacterial species. In Gram-positive bacteria, secreted proteins are commonly translocated across the single membrane by the Sec pathway or the two-arginine (Tat) pathway.

Genes
- EKL02_04850: channel protein TolC [K12340]
- EKL02_16910: hypothetical protein [K12340]
- EKL02_12110: HlyD family type I secretion periplasmic adaptor subunit [K11003]
- EKL02_12505: HlyD family efflux transporter periplasmic adaptor subunit [K11003]
- EKL02_16100: HlyD family type I secretion periplasmic adaptor subunit [K11003]
- EKL02_12115: peptidase domain-containing ABC transporter [K11004]
- EKL02_12635: cyclic nucleotide-binding domain-containing protein [K11004]
- EKL02_16095: peptidase domain-containing ABC transporter [K11004]
- gspD (EKL02_03275): type II secretion system protein GspD [K02453]
- EKL02_03290: hypothetical protein [K02452]
- gspF (EKL02_03285): type II secretion system protein GspF [K02455]
- gspG (EKL02_03235): type II secretion system protein GspG [K02456]
- gspH (EKL02_03240): type II secretion system protein GspH [K02457]
- gspI (EKL02_03245): type II secretion system protein GspI [K02458]
- EKL02_03250: prepilin-type N-terminal cleavage/methylation domain-containing protein [K02459]
- EKL02_03255: general secretion pathway protein GspK [K02460]
- EKL02_03260: general secretion pathway protein GspL [K02461]
- EKL02_03265: type II secretion system protein M [K02462]
- gspE (EKL02_03280): type II secretion system protein GspE [K02454; EC 7.4.2.8]
- EKL02_06685: type II/IV secretion system protein [K02454; EC 7.4.2.8]
- secD (EKL02_16725): protein translocase subunit SecD [K03072]
- secF (EKL02_16720): protein translocase subunit SecF [K03074]
- secE (EKL02_00010): preprotein translocase subunit SecE [K03073]
- secG (EKL02_11215): preprotein translocase subunit SecG [K03075]
- secY (EKL02_17910): preprotein translocase subunit SecY [K03076]
- yajC (EKL02_16730): preprotein translocase subunit YajC [K03210]
- yidC (EKL02_02380): membrane protein insertase YidC [K03217]
- secA (EKL02_04470): preprotein translocase subunit SecA [K03070; EC 7.4.2.8]
- ftsY (EKL02_03785): signal recognition particle-docking protein FtsY [K03110]
- secB (EKL02_03185): protein-export chaperone SecB [K03071]
- EKL02_04575: signal recognition particle protein [K03106; EC 3.6.5.4]
- tatA (EKL02_17550): Sec-independent protein translocase subunit TatA [K03116]
- tatB (EKL02_17545): Sec-independent protein translocase subunit TatB [K03117]
- tatC (EKL02_17540): twin-arginine translocase subunit TatC [K03118]
- EKL02_10540: type VI secretion system tip protein VgrG [K11904]
- EKL02_12390: type VI secretion system tip protein VgrG [K11904]
- EKL02_10500: type VI secretion system tube protein Hcp [K11903]
- tssJ (EKL02_10525): type VI secretion system lipoprotein TssJ [K11906]
- tssM (EKL02_10460): type VI secretion system membrane subunit TssM [K11891]
- EKL02_10535: DotU family type IV/VI secretion system protein [K11892]
- tssH (EKL02_10480): type VI secretion system ATPase TssH [K11907]
